Pentose phosphate pathway in Staphylococcus aureus M0780
Subsystem of AGORA2 Staphylococcus aureus M0780, a genome-scale metabolic model of Staphylococcus aureus M0780, version 2.01. It holds 20 reactions and 19 genes.

reaction | equation | compartment | EC | gene rule | PMID
Deoxyribokinase | ATP + 2-deoxy-D-ribose → 2-deoxy-D-ribose 5-phosphate(2-) + ADP + H+ | cytosol | 2.7.1.15 | U3G_RS05115 | -
2-Deoxy-D-ribose-5-phosphate acetaldehyde-lyase | 2-deoxy-D-ribose 5-phosphate(2-) ⇌ Acetaldehyde + Glyceraldehyde 3-phosphate | cytosol | 4.1.2.4 | U3G_RS04480 or U3G_RS14380 | -
Transaldolase | Glyceraldehyde 3-phosphate + Sedoheptulose 7-phosphate ⇌ D-Erythrose 4-phosphate + D-Fructose 6-phosphate | cytosol | 2.2.1.2 | 1158697.3.1649_41.peg | -
Sedoheptulose 1,7-bisphosphate D-glyceraldehyde-3-phosphate-lyase | Sedoheptulose 1,7-bisphosphate ⇌ Dihydroxyacetone phosphate + D-Erythrose 4-phosphate | cytosol | 4.1.2.13 | U3G_RS14320 or U3G_RS16685 | -
Transketolase | D-Erythrose 4-phosphate + D-xylulose 5-phosphate(2-) ⇌ D-Fructose 6-phosphate + Glyceraldehyde 3-phosphate | cytosol | 2.2.1.1 | 1158697.3.1217_42.peg | -
Transketolase | alpha-D-Ribose 5-phosphate + D-xylulose 5-phosphate(2-) ⇌ Glyceraldehyde 3-phosphate + Sedoheptulose 7-phosphate | cytosol | 2.2.1.1 | 1158697.3.1217_42.peg | -
ATPSedoheptulose 7-phosphate 1-phosphotransferase | ATP + Sedoheptulose 7-phosphate → ADP + H+ + Sedoheptulose 1,7-bisphosphate | cytosol | 2.7.1.11 | U3G_RS11830 | -
2-Deoxy-D-Ribose 1-Phosphate 1, 5-Phosphomutase Ec:5.4.2.7 | 2-Deoxy-D-ribose 1-phosphate ⇌ 2-deoxy-D-ribose 5-phosphate(2-) | cytosol | 5.4.2.7 | U3G_RS04485 | -
glucose 6-phosphate dehydrogenase | D-Glucose 6-phosphate + NADP+ → 6-phospho-D-glucono-1,5-lactone + H+ + NADPH | cytosol | - | U3G_RS10895 | -
6-Phosphogluconolactonase | 6-phospho-D-glucono-1,5-lactone + H2O → 6-Phospho-D-gluconate + H+ | cytosol | 3.1.1.31 | 1158697.3.1857_32.peg | -
Phosphogluconate Dehydrogenase | 6-Phospho-D-gluconate + NADP+ → CO2 + NADPH + D-ribulose 5-phosphate(2-) | cytosol | 1.1.1.351, 1.1.1.44 | 1158697.3.1387_18.peg | -
Ribulose 5-Phosphate 3-Epimerase | D-ribulose 5-phosphate(2-) ⇌ D-xylulose 5-phosphate(2-) | cytosol | 5.1.3.1 | U3G_RS09510 | -
Ribose-5-Phosphate Isomerase | alpha-D-Ribose 5-phosphate ⇌ D-ribulose 5-phosphate(2-) | cytosol | 5.3.1.6 | U3G_RS15360 | -
gluconokinase | ATP + D-gluconate → 6-Phospho-D-gluconate + ADP + H+ | cytosol | 2.7.1.12 | U3G_RS16180 | -
Phosphopentomutase | alpha-D-Ribose 1-phosphate ⇌ alpha-D-Ribose 5-phosphate | cytosol | 5.4.2.-, 5.4.2.2, 5.4.2.7 | U3G_RS04485 | -
Phosphoribosylpyrophosphate Synthetase | ATP + alpha-D-Ribose 5-phosphate ⇌ AMP + H+ + 5-Phospho-alpha-D-ribose 1-diphosphate | cytosol | 2.7.6.1 | U3G_RS06130 | -
Ribokinase | ATP + D-ribose → ADP + H+ + alpha-D-Ribose 5-phosphate | cytosol | 2.7.1.15 | U3G_RS05115 | -
D-Ribulokinase | ATP + D-ribulose → ADP + H+ + D-ribulose 5-phosphate(2-) | cytosol | 2.7.1.47 | U3G_RS06450 | -
L-ribulokinase (L-ribulose) | ATP + L-Ribulose → ADP + H+ + L-Ribulose 5-phosphate | cytosol | 2.7.1.16 | U3G_RS06450 | -
Xylitol Dehydrogenase (D-Xyulose-Forming) | NAD+ + xylitol ⇌ H+ + NADH + D-xylulose | cytosol | 1.1.1.9 | U3G_RS05035 or U3G_RS05055 | -

Genes: U3G_RS05115, U3G_RS04480, U3G_RS14380, U3G_RS14320, U3G_RS16685, U3G_RS10895, 1158697.3.1387_18.peg, U3G_RS16180, U3G_RS11830, 1158697.3.1857_32.peg, U3G_RS04485, U3G_RS06130, U3G_RS06450, U3G_RS09510, U3G_RS15360, 1158697.3.1649_41.peg, 1158697.3.1217_42.peg, U3G_RS05035, U3G_RS05055